One subsystem of AGORA2 Bacteroides sp 9 1 42FAA, a genome-scale metabolic model of Bacteroides sp 9 1 42FAA, version 2.01: 14 reactions and 12 genes.

reaction | equation | compartment | EC | gene rule | PMID
ATP phosphoribosyltransferase | ATP + 5-Phospho-alpha-D-ribose 1-diphosphate => Diphosphate + 1-(5-Phosphoribosyl)-ATP | cytosol | 2.4.2.17 | 457395.6.2333_1.peg | -
phosphoribosyl-ATP pyrophosphatase | H2O + 1-(5-Phosphoribosyl)-ATP => H+ + Diphosphate + 1-(5-Phosphoribosyl)-AMP | cytosol | 3.6.1.31 | 457395.6.123_5_4.peg | -
phosphoribosyl-AMP cyclohydrolase | H2O + 1-(5-Phosphoribosyl)-AMP => 1-(5-Phosphoribosyl)-5-[(5-phosphoribosylamino)methylideneamino]imidazole-4-carboxamide | cytosol | 3.5.4.19 | 457395.6.123_5_4.peg | -
1-(5-phosphoribosyl)-5-[(5-phosphoribosylamino)methylideneamino)imidazole-4-carboxamide isomerase | 1-(5-Phosphoribosyl)-5-[(5-phosphoribosylamino)methylideneamino]imidazole-4-carboxamide <=> 5-[(5-phospho-1-deoxyribulos-1-ylamino)methylideneamino]-1-(5-phosphoribosyl)imidazole-4-carboxamide | cytosol | 5.3.1.16 | 457395.6.121_6.peg | -
Imidazole-glycerol-3-phosphate synthase | L-glutamine + 5-[(5-phospho-1-deoxyribulos-1-ylamino)methylideneamino]-1-(5-phosphoribosyl)imidazole-4-carboxamide => 5-Amino-1-(5-Phospho-D-ribosyl)imidazole-4-carboxamide + D-erythro-1-(Imidazol-4-yl)glycerol 3-phosphate + L-glutamate + H+ | cytosol | 2.4.2.- | 457395.6.120_7.peg | -
imidazoleglycerol-phosphate dehydratase | D-erythro-1-(Imidazol-4-yl)glycerol 3-phosphate => H2O + 3-(Imidazol-4-yl)-2-oxopropyl phosphate | cytosol | 4.2.1.19 | 457395.6.2330_11_8.peg | -
Histidinol-phosphate aminotransferase (EC 2.6.1.9) | 2-Oxoglutarate + L-Histidinol phosphate <=> L-glutamate + 3-(Imidazol-4-yl)-2-oxopropyl phosphate | cytosol | 2.6.1.9 | 457395.6.2331_9.peg | -
histidinol-phosphatase | H2O + L-Histidinol phosphate => L-Histidinol + phosphate | cytosol | 3.1.3.15 | 457395.6.2330_11_8.peg | -
histidinol dehydrogenase | H2O + L-Histidinol + 2 NAD+ => 3 H+ + L-histidine + 2 NADH | cytosol | 1.1.1.23 | 457395.6.2332_15.peg | -
Histidase | L-histidine => Ammonium + Urocanate | cytosol | 4.3.1.3 | 457395.6.peg.3013 or 457395.6.peg.888 | -
Urocanase | H2O + Urocanate => 4-Imidazolone-5-propanoate | cytosol | 4.2.1.49 | 457395.6.peg.3017 | -
Imidazolonepropionase | 4-Imidazolone-5-propanoate + H2O => N-Formimidoyl-L-glutamate + H+ | cytosol | 3.5.2.7 | 457395.6.peg.3015 | -
L-histidinol:NAD+ oxidoreductase | L-Histidinol + NAD+ <=> H+ + L-Histidinal + NADH | cytosol | - | 457395.6.peg.2332 | -
L-histidinal:NAD+ oxidoreductase | H2O + L-Histidinal + NAD+ => 2 H+ + L-histidine + NADH | cytosol | - | 457395.6.peg.2332 | -

Subsystem: Histidine metabolism